One subsystem of 2702.476 (emmamglass/bacterialvaginosis_interactions), a genome-scale metabolic model of Gardnerella vaginalis: 7 reactions and 5 genes.
The model file names no subsystems; reactions are grouped by the subsystem or pathway that their identifiers have in BiGG, VMH, KEGG or MetaCyc, so a group may be only a fragment of its pathway.
Gene identifiers with a prefix, such as gvg:HMPREF0421_20209, appear to be sequence matches in KEGG and can belong to other species.

1. Hydroxymethylpyrimidine Kinase (Phosphorylating), EC 2.7.1.49
   Toxopyrimidine + ATP ⇌ ADP + H+ + 4-Amino-5-phosphomethyl-2-methylpyrimidine  (cytosol)
   Genes: gvg:HMPREF0421_20209

2. Hydroxymethylpyrimidine Phosphokinase, EC 2.7.4.7
   4-Amino-5-phosphomethyl-2-methylpyrimidine + ATP ⇌ 4-Amino-2-methyl-5-diphosphomethylpyrimidine + ADP  (cytosol)
   Genes: gvg:HMPREF0421_20209

3. Hydroxyethylthiazole Kinase, EC 2.7.1.50
   4-Methyl-5--2-hydroxyethyl-thiazole + ATP ⇌ 4-Methyl-5--2-phosphoethyl-thiazole + ADP + H+  (cytosol)
   Genes: gvh:HMPREF9231_0090

4. Thiamin Hydrolase, EC 3.5.99.2
   Toxopyrimidine + 4-Methyl-5--2-hydroxyethyl-thiazole → H2O + Thiamin  (cytosol)
   Genes: gvh:HMPREF9231_0569

5. Thiamine Pyrophosphokinase, EC 2.7.6.2
   Thiamin + ATP ⇌ AMP + TPP + H+  (cytosol)
   Genes: gvg:HMPREF0421_21167

6. Thiamin Diphosphate Phosphohydrolase, EC 3.6.1.15
   H2O + TPP ⇌ Phosphate + H+ + Thiamine phosphate  (cytosol)
   Genes: psuu:Psuf_007680

7. Rxnqt-4191.D, EC 3.1.3.-, 3.1.3.100, 3.1.3.2
   Thiamine phosphate + H2O → Phosphate + H+ + Thiamin  (cytosol)
   Genes: psuu:Psuf_007680

Genes: gvg:HMPREF0421_20209, gvh:HMPREF9231_0090, gvg:HMPREF0421_21167, psuu:Psuf_007680, gvh:HMPREF9231_0569

Subsystem: Thiamine metabolism